Carbon metabolism - Enoplosus armatus (old wife)
KEGG pathway earm01200
Organism: Enoplosus armatus (old wife) (Eukaryotes > Animals > Fishes > other Teleostei)
Genes are placed on KEGG's reference pathway by orthology. The organism may not use every step.
Only part of this genome's gene assignments is listed here.
Class: Pathway map

Glycolysis (Embden-Meyerhof pathway), glucose => pyruvate (module M00001, complete in this genome):
(1) alpha-D-Glucose => alpha-D-Glucose 6-phosphate. ATP + alpha-D-Glucose <=> ADP + alpha-D-Glucose 6-phosphate (R01786, EC 2.7.1.2). Catalysed by glucokinase: gck (139283839). Alternatively: alpha-D-Glucose + ADP <=> alpha-D-Glucose 6-phosphate + AMP (R09085, EC 2.7.1.147). Catalysed by ADP-dependent glucokinase: adpgk (139287002), adpgk2 (139288776).
(2) alpha-D-Glucose 6-phosphate <=> D-Fructose 6-phosphate (R13199, EC 5.3.1.9). Catalysed by glucose-6-phosphate isomerase: gpib (139285762), gpia (139286085).
(3) D-Fructose 6-phosphate => D-Fructose 1,6-bisphosphate. ATP + D-Fructose 6-phosphate <=> ADP + D-Fructose 1,6-bisphosphate (R00756, EC 2.7.1.11). Catalysed by 6-phosphofructokinase 1: pfkmb (139282974), pfkma (139289187), pfkla (139292926), 139296767, pfkpa (139304309).
(4) D-Fructose 1,6-bisphosphate <=> Glycerone phosphate + D-Glyceraldehyde 3-phosphate (R01068, EC 4.1.2.13). Catalysed by fructose-bisphosphate aldolase, class I: aldoca (139285930), aldob (139290990), aldocb (139295852), 139299721, aldoab (139303847).
(5) Glycerone phosphate <=> D-Glyceraldehyde 3-phosphate. D-Glyceraldehyde 3-phosphate <=> Glycerone phosphate (R01015, EC 5.3.1.1). Catalysed by triosephosphate isomerase (TIM): tpi1b (139289810), 139298705.
(6) D-Glyceraldehyde 3-phosphate <=> 3-Phospho-D-glyceroyl phosphate. D-Glyceraldehyde 3-phosphate + Orthophosphate + NAD+ <=> 3-Phospho-D-glyceroyl phosphate + NADH + H+ (R01061, EC 1.2.1.12). Catalysed by glyceraldehyde 3-phosphate dehydrogenase (phosphorylating): gapdh (139290253), 139299017.
(7) 3-Phospho-D-glyceroyl phosphate <=> 3-Phospho-D-glycerate. ATP + 3-Phospho-D-glycerate <=> ADP + 3-Phospho-D-glyceroyl phosphate (R01512, EC 2.7.2.3). Catalysed by phosphoglycerate kinase: pgk1 (139295167).
(8) 3-Phospho-D-glycerate <=> 2-Phospho-D-glycerate. 2-Phospho-D-glycerate <=> 3-Phospho-D-glycerate (R01518, EC 5.4.2.11). Catalysed by 2,3-bisphosphoglycerate-dependent phosphoglycerate mutase: 139293996, pgam1b (139297334), pgam2 (139301137).
(9) 2-Phospho-D-glycerate <=> Phosphoenolpyruvate. 2-Phospho-D-glycerate <=> Phosphoenolpyruvate + H2O (R00658, EC 4.2.1.11). Catalysed by enolase 1/2/3: eno1b (139283302), eno1a (139289588), 139289815, 139298519, eno3 (139305604); enolase 4: eno4 (139294639).
(10) Phosphoenolpyruvate => Pyruvate. ATP + Pyruvate <=> ADP + Phosphoenolpyruvate (R00200, EC 2.7.1.40). Catalysed by pyruvate kinase: pkmb (139286028), pklr (139289667), pkma (139290670).

Citrate cycle (TCA cycle, Krebs cycle) (module M00009, complete in this genome):
(1) Acetyl-CoA + Oxaloacetate <=> Citrate. Citrate + CoA <=> Acetyl-CoA + H2O + Oxaloacetate (R00351, EC 2.3.3.1). Catalysed by citrate synthase: cs (139288577).
(2) Citrate => Isocitrate. Citrate <=> cis-Aconitate + H2O (R01325, EC 4.2.1.3). Catalysed by aconitate hydratase: 139300130, aco2 (139303135), aco1 (139305671). Then: Isocitrate <=> cis-Aconitate + H2O (R01900, EC 4.2.1.3). Catalysed by aconitate hydratase: 139300130, aco2, aco1. Alternatively: Citrate <=> Isocitrate (R01324, EC 4.2.1.3). Catalysed by aconitate hydratase: 139300130, aco2, aco1.
(3) Isocitrate => 2-Oxoglutarate. Isocitrate + NADP+ <=> Oxalosuccinate + NADPH + H+ (R01899, EC 1.1.1.42). Catalysed by isocitrate dehydrogenase: 139286539, idh2 (139286787), idh1 (139292052). Then: Oxalosuccinate <=> 2-Oxoglutarate + CO2 (R00268, EC 1.1.1.42). Catalysed by isocitrate dehydrogenase: 139286539, idh2, idh1. Alternatively: Isocitrate + NADP+ <=> 2-Oxoglutarate + CO2 + NADPH + H+ (R00267, EC 1.1.1.42). Catalysed by isocitrate dehydrogenase: 139286539, idh2, idh1. Alternatively: Isocitrate + NAD+ <=> 2-Oxoglutarate + CO2 + NADH + H+ (R00709, EC 1.1.1.41). Catalysed by isocitrate dehydrogenase (NAD+): idh3b (139282369), idh3a (139286510), 139288765, idh3g (139288784), 139302995.
(4) 2-Oxoglutarate + Enzyme N6-(lipoyl)lysine => [Dihydrolipoyllysine-residue succinyltransferase] S-succinyldihydrolipoyllysine. 2-Oxoglutarate + Thiamin diphosphate <=> 3-Carboxy-1-hydroxypropyl-ThPP + CO2 (R00621, EC 1.2.4.2). Catalysed by 2-oxoglutarate dehydrogenase E1 component: ogdha (139283660), ogdhl (139294584), ogdhb (139300942). Then: 3-Carboxy-1-hydroxypropyl-ThPP + Enzyme N6-(lipoyl)lysine <=> [Dihydrolipoyllysine-residue succinyltransferase] S-succinyldihydrolipoyllysine + Thiamin diphosphate (R03316, EC 1.2.4.2). Catalysed by 2-oxoglutarate dehydrogenase E1 component: ogdha, ogdhl, ogdhb. Alternatively: 2-Oxoglutarate + Enzyme N6-(lipoyl)lysine <=> [Dihydrolipoyllysine-residue succinyltransferase] S-succinyldihydrolipoyllysine + CO2 (R01700, EC 1.2.4.2). Catalysed by 2-oxoglutarate dehydrogenase E1 component: ogdha, ogdhl, ogdhb.
(5) [Dihydrolipoyllysine-residue succinyltransferase] S-succinyldihydrolipoyllysine => Succinyl-CoA + Enzyme N6-(dihydrolipoyl)lysine. Succinyl-CoA + Enzyme N6-(dihydrolipoyl)lysine <=> CoA + [Dihydrolipoyllysine-residue succinyltransferase] S-succinyldihydrolipoyllysine (R02570, EC 2.3.1.61). Catalysed by 2-oxoglutarate dehydrogenase E2 component (dihydrolipoamide succinyltransferase): dlst (139297650), 139302066.
(6) Enzyme N6-(dihydrolipoyl)lysine => Enzyme N6-(lipoyl)lysine. Enzyme N6-(dihydrolipoyl)lysine + NAD+ <=> Enzyme N6-(lipoyl)lysine + NADH + H+ (R07618, EC 1.8.1.4). Catalysed by dihydrolipoyl dehydrogenase: dldh (139286614).
(7) Succinyl-CoA <=> Succinate. GTP + Succinate + CoA <=> GDP + Orthophosphate + Succinyl-CoA (R00432, EC 6.2.1.4). Catalysed by succinyl-CoA synthetase alpha subunit: suclg1 (139296119); succinyl-CoA synthetase beta subunit: suclg2 (139282586), sucla2 (139292205). Alternatively: ITP + Succinate + CoA <=> IDP + Orthophosphate + Succinyl-CoA (R00727, EC 6.2.1.4). Catalysed by succinyl-CoA synthetase alpha subunit: suclg1; succinyl-CoA synthetase beta subunit: suclg2, sucla2.
(8) Succinate <=> Fumarate. Quinone + Succinate <=> Hydroquinone + Fumarate (R02164, EC 1.3.5.1). Catalysed by succinate dehydrogenase (ubiquinone) flavoprotein subunit: sdha (139289999); succinate dehydrogenase (ubiquinone) iron-sulfur subunit: sdhb (139282575), 139288987; succinate dehydrogenase (ubiquinone) cytochrome b560 subunit: sdhc (139296577); succinate dehydrogenase (ubiquinone) membrane anchor subunit: 139285236.
(9) Fumarate <=> (S)-Malate. (S)-Malate <=> Fumarate + H2O (R01082, EC 4.2.1.2). Catalysed by fumarate hydratase, class II: fh (139287451).
(10) (S)-Malate <=> Oxaloacetate. (S)-Malate + NAD+ <=> Oxaloacetate + NADH + H+ (R00342, EC 1.1.1.37). Catalysed by malate dehydrogenase: mdh1ab (139293889), 139295342; malate dehydrogenase: mdh2 (139290631).

Pentose phosphate pathway, oxidative phase, glucose-6P => ribulose-5P (module M00006, complete in this genome):
(1) beta-D-Glucose 6-phosphate => D-Glucono-1,5-lactone 6-phosphate. beta-D-Glucose 6-phosphate + NADP+ <=> D-Glucono-1,5-lactone 6-phosphate + NADPH + H+ (R02736, EC 1.1.1.363, 1.1.1.49). Catalysed by hexose-6-phosphate dehydrogenase: h6pd (139282756).
(2) D-Glucono-1,5-lactone 6-phosphate => 6-Phospho-D-gluconate. D-Glucono-1,5-lactone 6-phosphate + H2O <=> 6-Phospho-D-gluconate (R02035, EC 3.1.1.31). Catalysed by 6-phosphogluconolactonase: pgls (139300424); hexose-6-phosphate dehydrogenase: h6pd.
(3) 6-Phospho-D-gluconate => D-Ribulose 5-phosphate. 6-Phospho-D-gluconate + NADP+ <=> D-Ribulose 5-phosphate + CO2 + NADPH + H+ (R01528, EC 1.1.1.44). Catalysed by 6-phosphogluconate dehydrogenase: pgd (139289064). Alternatively: 6-Phospho-D-gluconate + NAD+ <=> D-Ribulose 5-phosphate + CO2 + NADH + H+ (R10221, EC 1.1.1.343). Catalysed by 6-phosphogluconate dehydrogenase: pgd.

Pentose phosphate pathway, non-oxidative phase, fructose-6P => ribose-5P (module M00007, complete in this genome):
(1) D-Fructose 6-phosphate + D-Glyceraldehyde 3-phosphate <=> D-Erythrose 4-phosphate + D-Xylulose 5-phosphate (R01067, EC 2.2.1.1). Catalysed by transketolase: tkta (139282728), tktb (139288824), 139288939.
(2) D-Erythrose 4-phosphate + D-Fructose 6-phosphate <=> Sedoheptulose 7-phosphate + D-Glyceraldehyde 3-phosphate. Sedoheptulose 7-phosphate + D-Glyceraldehyde 3-phosphate <=> D-Erythrose 4-phosphate + D-Fructose 6-phosphate (R08575, EC 2.2.1.2). Catalysed by transaldolase: taldo1 (139281704).
(3) Sedoheptulose 7-phosphate + D-Glyceraldehyde 3-phosphate <=> D-Ribose 5-phosphate + D-Xylulose 5-phosphate (R01641, EC 2.2.1.1). Catalysed by transketolase: tkta, tktb, 139288939.
(4) D-Xylulose 5-phosphate <=> D-Ribulose 5-phosphate. Reaction R01529.
(5) D-Ribulose 5-phosphate <=> D-Ribose 5-phosphate. D-Ribose 5-phosphate <=> D-Ribulose 5-phosphate (R01056, EC 5.3.1.6). Catalysed by ribose 5-phosphate isomerase A: rpia (139297980).

Reductive pentose phosphate cycle (Calvin cycle) (module M00165, partly present):
(1) CO2 + D-Ribulose 1,5-bisphosphate => 3-Phospho-D-glycerate. Reaction R00024.
(2) 3-Phospho-D-glycerate <=> 3-Phospho-D-glyceroyl phosphate. Reaction R01512 (pgk1), as in step 7 of module M00001.
(3) 3-Phospho-D-glyceroyl phosphate <=> D-Glyceraldehyde 3-phosphate. Reaction R01061 (gapdh, 139299017), as in step 6 of module M00001.
(4) D-Glyceraldehyde 3-phosphate <=> Glycerone phosphate. Reaction R01015 (tpi1b, 139298705), as in step 5 of module M00001.
(5) D-Glyceraldehyde 3-phosphate + Glycerone phosphate <=> D-Fructose 1,6-bisphosphate. Reaction R01068 (aldoca, aldob, aldocb, 139299721, aldoab), as in step 4 of module M00001.
(6) D-Fructose 1,6-bisphosphate => D-Fructose 6-phosphate. D-Fructose 1,6-bisphosphate + H2O <=> D-Fructose 6-phosphate + Orthophosphate (R00762, EC 3.1.3.11). Catalysed by fructose-1,6-bisphosphatase I: 139283995, fbp2 (139284233), fbp1b (139301145).
(7) D-Fructose 6-phosphate + D-Glyceraldehyde 3-phosphate <=> D-Erythrose 4-phosphate + D-Xylulose 5-phosphate. Reaction R01067 (tkta, tktb, 139288939), as in step 1 of module M00007.
(8) D-Erythrose 4-phosphate + Glycerone phosphate => Sedoheptulose 1,7-bisphosphate. Sedoheptulose 1,7-bisphosphate <=> Glycerone phosphate + D-Erythrose 4-phosphate (R01829, EC 4.1.2.13). Catalysed by fructose-bisphosphate aldolase, class I: aldoca, aldob, aldocb, 139299721, aldoab.
(9) From the product of step 7: D-Erythrose 4-phosphate + D-Fructose 6-phosphate <=> Sedoheptulose 7-phosphate + D-Glyceraldehyde 3-phosphate. Reaction R08575 (taldo1), as in step 2 of module M00007.
(10) From the product of step 8: Sedoheptulose 1,7-bisphosphate => Sedoheptulose 7-phosphate. Reaction R01845.
(11) Sedoheptulose 7-phosphate + D-Glyceraldehyde 3-phosphate <=> D-Ribose 5-phosphate + D-Xylulose 5-phosphate. Reaction R01641 (tkta, tktb, 139288939), as in step 3 of module M00007.
(12) D-Ribose 5-phosphate <=> D-Ribulose 5-phosphate. Reaction R01056 (rpia), as in step 5 of module M00007.
(13) From the product of step 11: D-Xylulose 5-phosphate <=> D-Ribulose 5-phosphate. Reaction R01529.
(14) D-Ribulose 5-phosphate => D-Ribulose 1,5-bisphosphate. Reaction R01523.

Photorespiration (module M00532, partly present):
(1) D-Ribulose 1,5-bisphosphate => 2-Phosphoglycolate + 3-Phospho-D-glycerate. Reaction R03140.
(2) 2-Phosphoglycolate => Glycolate. 2-Phosphoglycolate + H2O <=> Glycolate + Orthophosphate (R01334, EC 3.1.3.18). Catalysed by phosphoglycolate phosphatase: pgp (139303537).
(3) Glycolate + Oxygen <=> Glyoxylate + Hydrogen peroxide (R00475, EC 1.1.3.15). Catalysed by (S)-2-hydroxy-acid oxidase: hao2 (139292575), hao1 (139300435).
(4) Hydrogen peroxide => Oxygen. 2 Hydrogen peroxide <=> Oxygen + 2 H2O (R00009, EC 1.11.1.6). Catalysed by catalase: cat (139286842).
(5) From the product of step 3: Glyoxylate + L-Glutamate => 2-Oxoglutarate + Glycine. Glycine + 2-Oxoglutarate <=> Glyoxylate + L-Glutamate (R00372, EC 2.6.1.44). Catalysed by alanine-glyoxylate transaminase / serine-glyoxylate transaminase / serine-pyruvate transaminase: agxta (139287979), agxtb (139296787).
  Alternative to step 5: Glyoxylate => Glycine. L-Alanine + Glyoxylate <=> Pyruvate + Glycine (R00369, EC 2.6.1.44). Catalysed by alanine-glyoxylate transaminase / serine-glyoxylate transaminase / serine-pyruvate transaminase: agxta, agxtb.
(6) Glycine => L-Serine. 5,10-Methylenetetrahydrofolate + Glycine + H2O <=> Tetrahydrofolate + L-Serine (R00945, EC 2.1.2.1). Catalysed by glycine hydroxymethyltransferase: shmt2 (139282431), 139288981, shmt1 (139300215).
(7) L-Serine + Glyoxylate <=> Hydroxypyruvate + Glycine (R00588, EC 2.6.1.45). Catalysed by alanine-glyoxylate transaminase / serine-glyoxylate transaminase / serine-pyruvate transaminase: agxta, agxtb.
(8) Hydroxypyruvate => D-Glycerate. Reaction R01388 or R01392.
(9) D-Glycerate => 3-Phospho-D-glycerate. Reaction R01514.
(10) From the product of step 7: Glycine => Ammonia. Glycine + Tetrahydrofolate + NAD+ <=> 5,10-Methylenetetrahydrofolate + Ammonia + CO2 + NADH + H+ (R01221, EC 1.4.1.27). Catalysed by dihydrolipoyl dehydrogenase: dldh; glycine cleavage system T protein (aminomethyltransferase): amt (139289256); glycine cleavage system H protein: 139286715, gcshb (139286776).

Malonate semialdehyde pathway, propanoyl-CoA => acetyl-CoA (module M00013, partly present):
(1) Propanoyl-CoA => Propenoyl-CoA. Electron-transferring flavoprotein + Propanoyl-CoA <=> Reduced electron-transferring flavoprotein + Propenoyl-CoA (R04432, EC 1.3.8.1). Catalysed by butyryl-CoA dehydrogenase: acads (139301468). Alternatively: Propanoyl-CoA + Oxygen <=> Propenoyl-CoA + Hydrogen peroxide (R12356, EC 1.3.3.6). Catalysed by acyl-CoA oxidase: acox1 (139293451), acox3 (139305743).
(2) Propenoyl-CoA => 3-Hydroxypropionyl-CoA. 3-Hydroxypropionyl-CoA <=> Propenoyl-CoA + H2O (R03045, EC 4.2.1.17). Catalysed by enoyl-CoA hydratase: echs1 (139294097).
(3) 3-Hydroxypropionyl-CoA => 3-Hydroxypropanoate. 3-Hydroxypropanoate + CoA <=> 3-Hydroxypropionyl-CoA + H2O (R03158, EC 3.1.2.4). Catalysed by 3-hydroxyisobutyryl-CoA hydrolase: hibch (139292375).
(4) 3-Hydroxypropanoate => 3-Oxopropanoate. Reaction R01608.
(5) 3-Oxopropanoate => Acetyl-CoA. Reaction R00705 or R00706.

Glycine cleavage system (module M00621, partly present):
(1) Glycine + Lipoylprotein => [Protein]-S8-aminomethyldihydrolipoyllysine + CO2. Reaction R03425.
(2) [Protein]-S8-aminomethyldihydrolipoyllysine + Tetrahydrofolate <=> Dihydrolipoylprotein + 5,10-Methylenetetrahydrofolate + Ammonia (R04125, EC 2.1.2.10). Catalysed by glycine cleavage system T protein (aminomethyltransferase): amt.
(3) Dihydrolipoylprotein => Lipoylprotein. Dihydrolipoylprotein + NAD+ <=> Lipoylprotein + NADH + H+ (R03815, EC 1.8.1.4). Catalysed by dihydrolipoyl dehydrogenase: dldh.
(4) From the substrate of step 2: Glycine + Tetrahydrofolate => Ammonia + 5,10-Methylenetetrahydrofolate. Reaction R01221 (dldh, amt, 139286715, gcshb), as in step 10 of module M00532.

Serine biosynthesis, glycerate-3P => serine (module M00020, partly present):
(1) 3-Phospho-D-glycerate => 3-Phosphonooxypyruvate. Reaction R01513.
(2) 3-Phosphonooxypyruvate => O-Phospho-L-serine. O-Phospho-L-serine + 2-Oxoglutarate <=> 3-Phosphonooxypyruvate + L-Glutamate (R04173, EC 2.6.1.52). Catalysed by phosphoserine aminotransferase: psat1 (139284411).
(3) O-Phospho-L-serine => L-Serine. O-Phospho-L-serine + H2O <=> L-Serine + Orthophosphate (R00582, EC 3.1.3.3). Catalysed by phosphoserine phosphatase: psph (139285259).

Propanoyl-CoA metabolism, propanoyl-CoA => succinyl-CoA (module M00741, partly present):
(1) Propanoyl-CoA => (S)-Methylmalonyl-CoA. ATP + Propanoyl-CoA + HCO3- <=> ADP + Orthophosphate + (S)-Methylmalonyl-CoA (R01859, EC 6.4.1.3). Catalysed by propionyl-CoA carboxylase alpha subunit: pcca (139293884); propionyl-CoA carboxylase beta subunit: pccb (139297473).
(2) (S)-Methylmalonyl-CoA => (R)-Methylmalonyl-CoA. Reaction R02765.
(3) (R)-Methylmalonyl-CoA <=> Succinyl-CoA (R00833, EC 5.4.99.2). Catalysed by methylmalonyl-CoA mutase: mmut (139302117).

Further reactions:
  Crotonoyl-CoA <=> (S)-3-Hydroxybutanoyl-CoA. (S)-3-Hydroxybutanoyl-CoA <=> Crotonoyl-CoA + H2O (R03026, EC 4.2.1.17). Catalysed by enoyl-CoA hydratase: echs1.
  Acetoacetyl-CoA <=> Acetyl-CoA. 2 Acetyl-CoA <=> CoA + Acetoacetyl-CoA (R00238, EC 2.3.1.9). Catalysed by acetyl-CoA C-acetyltransferase: acat1 (139294902), acat2 (139301983).
  Pyruvate => Oxaloacetate. ATP + Pyruvate + HCO3- <=> ADP + Orthophosphate + Oxaloacetate (R00344, EC 6.4.1.1). Catalysed by pyruvate carboxylase: 139305797.
  D-Glycerate => 2-Phospho-D-glycerate. D-Glycerate + ATP <=> 2-Phospho-D-glycerate + ADP (R08572, EC 2.7.1.165). Catalysed by glycerate 2-kinase: glyctk (139282563).
  Oxaloacetate <=> L-Aspartate. L-Aspartate + 2-Oxoglutarate <=> Oxaloacetate + L-Glutamate (R00355, EC 2.6.1.1). Catalysed by aspartate aminotransferase, cytoplasmic: got1l1 (139284647), got1 (139294143), 139295210; aspartate aminotransferase, mitochondrial: 139283892.
  Pyruvate <=> L-Alanine. L-Alanine + 2-Oxoglutarate <=> Pyruvate + L-Glutamate (R00258, EC 2.6.1.2). Catalysed by alanine transaminase: 139288113.
  Acetate => Acetyl-CoA. ATP + Acetate + CoA <=> AMP + Diphosphate + Acetyl-CoA (R00235, EC 6.2.1.1). Catalysed by acetyl-CoA synthetase: acss2 (139288752), acss1 (139293929), acss2l (139296106), 139301872.
  Glycerone => Glycerone phosphate. ATP + Glycerone <=> ADP + Glycerone phosphate (R01011, EC 2.7.1.29). Catalysed by triose/dihydroxyacetone kinase / FAD-AMP lyase (cyclizing): tkfc (139305829).
  D-Ribose 5-phosphate <=> 5-Phospho-alpha-D-ribose 1-diphosphate. ATP + D-Ribose 5-phosphate <=> AMP + 5-Phospho-alpha-D-ribose 1-diphosphate (R01049, EC 2.7.6.1). Catalysed by ribose-phosphate pyrophosphokinase: prps1b (139291075), 139306651.
  2-Oxoglutarate <=> L-Glutamate. L-Glutamate + NADP+ + H2O <=> 2-Oxoglutarate + Ammonia + NADPH + H+ (R00248, EC 1.4.1.3). Catalysed by glutamate dehydrogenase (NAD(P)+): 139293874, glud1b (139302952).
  Pyruvate => Acetyl-CoA. Pyruvate + CoA + NAD+ <=> Acetyl-CoA + CO2 + NADH + H+ (R00209, EC 1.2.1.104). Catalysed by pyruvate dehydrogenase E1 component subunit beta: pdhb (139282935); dihydrolipoyl dehydrogenase: dldh; pyruvate dehydrogenase E2 component (dihydrolipoyllysine-residue acetyltransferase): dlat (139295141).
  Butanoyl-CoA => Crotonoyl-CoA. Butanoyl-CoA + FAD <=> FADH2 + Crotonoyl-CoA (R01175, EC 1.3.3.6, 1.3.8.1). Catalysed by acyl-CoA oxidase: acox1, acox3; butyryl-CoA dehydrogenase: acads.
  2-Oxoglutarate => Succinyl-CoA. 2-Oxoglutarate + CoA + NAD+ <=> Succinyl-CoA + CO2 + NADH + H+ (R08549, EC 1.2.1.105). Catalysed by 2-oxoglutarate dehydrogenase E1 component: ogdha, ogdhl, ogdhb; dihydrolipoyl dehydrogenase: dldh; 2-oxoglutarate dehydrogenase E2 component (dihydrolipoamide succinyltransferase): dlst, 139302066.
  alpha-D-Glucose 6-phosphate <=> beta-D-Fructose 6-phosphate (R02740, EC 5.3.1.9). Catalysed by glucose-6-phosphate isomerase: gpib, gpia.
  L-Serine => Ammonia + Pyruvate. L-Serine <=> Pyruvate + Ammonia (R00220, EC 4.3.1.17, 4.3.1.19). Catalysed by threonine dehydratase: 139294717; L-serine/L-threonine ammonia-lyase: 139284507, sdsl (139297725).
  Ammonia => Carbamoyl phosphate. 2 ATP + Ammonia + CO2 + H2O <=> 2 ADP + Orthophosphate + Carbamoyl phosphate (R00149, EC 6.3.4.16). Catalysed by carbamoyl-phosphate synthase (ammonia): cps1 (139291990).
  D-Gluconic acid => 6-Phospho-D-gluconate. ATP + D-Gluconic acid <=> ADP + 6-Phospho-D-gluconate (R01737, EC 2.7.1.12). Catalysed by gluconokinase: 139284717.
  Formaldehyde => Formate. S-Formylglutathione + H2O <=> Formate + Glutathione (R00527, EC 3.1.2.12). Catalysed by S-formylglutathione hydrolase: esd (139292195).
  D-Glucono-1,5-lactone => D-Gluconic acid. D-Glucono-1,5-lactone + H2O <=> D-Gluconic acid (R01519, EC 3.1.1.17). Catalysed by gluconolactonase: rgn (139306718).

Modules complete in this genome:
  Citrate cycle, first carbon oxidation, oxaloacetate => 2-oxoglutarate (M00010)
  Citrate cycle, second carbon oxidation, 2-oxoglutarate => oxaloacetate (M00011)
  Glycolysis, core module involving three-carbon compounds (M00002)
  PRPP biosynthesis, ribose-5P => PRPP (M00005)
  Pentose phosphate pathway, oxidative phase, glucose-6P => ribulose-5P (M00006)
  Glycolysis (Embden-Meyerhof pathway), glucose => pyruvate (M00001)
  Pentose phosphate pathway, non-oxidative phase, fructose-6P => ribose-5P (M00007)
  Citrate cycle (TCA cycle, Krebs cycle) (M00009)
